One subsystem of Lactobacillus plantarum strain Nizo1839 (Tjmoutinho/Lactobacillus), a genome-scale metabolic model of Lactiplantibacillus plantarum: 3 reactions and 5 genes.
The model file names no subsystems; reactions are grouped by the subsystem or pathway that their identifiers have in BiGG, VMH, KEGG or MetaCyc, so a group may be only a fragment of its pathway.

1. ATP:D-fructose-6-phosphate 1-phosphotransferase, EC 2.7.1.11
   ATP + D-fructose-6-phosphate ⇌ ADP + H+ + D-fructose-1,6-bisphosphate  (cytosol)
   Genes: 1590_._229_._peg_._2570 or (1590_._229_._peg_._133 or 1590_._229_._peg_._1463)

2. D-Fructose-1,6-bisphosphate 1-phosphohydrolase, EC 3.1.3.11
   H2O + D-fructose-1,6-bisphosphate → Phosphate + D-fructose-6-phosphate  (cytosol)
   Genes: 1590_._229_._peg_._1893

3. D-fructose-1,6-bisphosphate D-glyceraldehyde-3-phosphate-lyase (glycerone-phosphate-forming), EC 4.1.2.13
   D-fructose-1,6-bisphosphate ⇌ Glycerone-phosphate + Glyceraldehyde3-phosphate  (cytosol)
   Genes: 1590_._229_._peg_._2200

Genes: 1590_._229_._peg_._2570, 1590_._229_._peg_._133, 1590_._229_._peg_._1463, 1590_._229_._peg_._1893, 1590_._229_._peg_._2200

Subsystem: Methane metabolism